ArabidopsisCoreModel (emilpaulitz/PCM): photorespiration,MetaCyc:photorespiration III,MetaCyc:photorespiration I
Organism: an organism or community that the file does not name
3 reactions and 8 genes.

1. GCEA kinase (GCEAK_h), EC 2.7.1.31
   ATP + Glycerate => H+ + ADP + (R)-3-phosphoglycerate  (chloroplast)
   Genes: At1g80380

2. RuBisCO (RBO_h), EC 4.1.1.39
   O2 + Ribulose 1,5-bisphosphate + 3 rubisco carboxylation/oxygenation constraint => 2 H+ + (R)-3-phosphoglycerate + 2-Phosphoglycolate  (chloroplast)
   Genes: (AtCg00490 and At1g67090) or (AtCg00490 and At5g38410) or (AtCg00490 and At5g38420) or (AtCg00490 and At5g38430)

3. 2-phosphoglycolate phosphohydrolase (R01334), EC 3.1.3.18
   H2O + 2-Phosphoglycolate => Orthophosphate + Glycolate  (chloroplast)
   Genes: At5g36700 or At5g36790

Genes: At5g36700, At5g36790, At1g80380, AtCg00490, At1g67090, At5g38410, At5g38420, At5g38430